One subsystem of 4_gapfilling_aucome (AuReMe/MeneVal), a genome-scale metabolic model of an organism or community that the file does not name: 5 reactions and 6 genes.

reaction | equation | compartment | EC | gene rule | PMID
3-hydroxydecanoyl-[acyl-carrier-protein] dehydratase | a (3R)-3-hydroxydecanoyl-[acp] -> a (2E)-dec-2-enoyl-[acp] + H2O | cytosol | - | c1090 | -
FabM | a (2E)-dec-2-enoyl-[acp] <-> a (3Z)-dec-3-enoyl-[acp] | cytosol | - | c1090 | -
RXN0-2141 | a (3Z)-dec-3-enoyl-[acp] + a malonyl-[acp] + H+ -> a (5Z)-3-oxododec-5-enoyl-[acp] + a soluble [acyl-carrier protein] + CO2 | cytosol | - | (c1365) or (c1360) or (c2869) | -
RXN0-2144 | a (3R,5Z)-3-hydroxydodec-5-enoyl-[acp] -> H2O + a (2E,5Z)-dodeca-3,5-dienoyl-[acp] | cytosol | - | (c1090) or (c0217) | -
RXN0-2145 | a (2E,5Z)-dodeca-3,5-dienoyl-[acp] + NADH + H+ -> NAD+ + a (5Z)-dodec-5-enoyl-[acp] | cytosol | - | c1759 | -

Genes: c1090, c1365, c1360, c2869, c0217, c1759

Subsystem: (5Z)-dodecenoate biosynthesis I